# Nucleotide metabolism - Polyergus mexicanus
KEGG pathway pmec01232
Organism: Polyergus mexicanus (Eukaryotes > Animals > Insects > Hymenoptera)
The steps and any description are KEGG's general ones. This genome's genes are matched to them by orthology.
Class: Pathway map

## Deoxyribonucleotide biosynthesis, ADP/GDP/CDP/UDP => dATP/dGTP/dCTP/dUTP (module M00053, complete in this genome)
Step 1: ADP => dADP. dADP + Thioredoxin disulfide + H2O <=> Thioredoxin + ADP (R02017, EC 1.17.4.1). Catalysed by ribonucleoside-diphosphate reductase subunit M1: 138932152, 138937351, 138943375; ribonucleoside-diphosphate reductase subunit M2: Rnrs (138937498).
Step 2: dADP <=> dATP. ATP + dADP <=> ADP + dATP (R01137, EC 2.7.4.6). Catalysed by nucleoside-diphosphate kinase: 138933271, Nmdyn-d7 (138937584), Awd (138941367).
Step 3: New starting compound: GDP => dGDP. dGDP + Thioredoxin disulfide + H2O <=> GDP + Thioredoxin (R02019, EC 1.17.4.1). Catalysed by ribonucleoside-diphosphate reductase subunit M1: 138932152, 138937351, 138943375; ribonucleoside-diphosphate reductase subunit M2: Rnrs.
Step 4: dGDP <=> dGTP. ATP + dGDP <=> ADP + dGTP (R01857, EC 2.7.4.6). Catalysed by nucleoside-diphosphate kinase: 138933271, Nmdyn-d7, Awd.
Step 5: New starting compound: CDP => dCDP. dCDP + Thioredoxin disulfide + H2O <=> Thioredoxin + CDP (R02024, EC 1.17.4.1). Catalysed by ribonucleoside-diphosphate reductase subunit M1: 138932152, 138937351, 138943375; ribonucleoside-diphosphate reductase subunit M2: Rnrs.
Step 6: dCDP <=> dCTP. ATP + dCDP <=> ADP + dCTP (R02326, EC 2.7.4.6). Catalysed by nucleoside-diphosphate kinase: 138933271, Nmdyn-d7, Awd.
Step 7: New starting compound: UDP <=> dUDP. dUDP + Thioredoxin disulfide + H2O <=> Thioredoxin + UDP (R02018, EC 1.17.4.1). Catalysed by ribonucleoside-diphosphate reductase subunit M1: 138932152, 138937351, 138943375; ribonucleoside-diphosphate reductase subunit M2: Rnrs.
Step 8: dUDP <=> dUTP. ATP + dUDP <=> ADP + dUTP (R02331, EC 2.7.4.6). Catalysed by nucleoside-diphosphate kinase: 138933271, Nmdyn-d7, Awd.

## Adenine ribonucleotide degradation, AMP => Urate (module M00958, complete in this genome)
Step 1: AMP => IMP. AMP + H2O <=> IMP + Ammonia (R00181, EC 3.5.4.6). Catalysed by AMP deaminase: Ampdeam (138937736).
Step 2: IMP => Inosine. IMP + H2O <=> Inosine + Orthophosphate (R01126, EC 3.1.3.5). Catalysed by 5'-nucleotidase: Nt5b (138933645); 5'-nucleotidase: 138942233.
Step 3: From the substrate of step 1: AMP => Adenosine. AMP + H2O <=> Adenosine + Orthophosphate (R00183, EC 3.1.3.5). Catalysed by 5'-nucleotidase: Nt5b; 5'-nucleotidase: 138942233.
Step 4: Adenosine => Inosine. Adenosine + H2O <=> Inosine + Ammonia (R01560, EC 3.5.4.4). Catalysed by adenosine deaminase CECR1: 138932659.
Step 5: Inosine <=> Hypoxanthine. Inosine + Orthophosphate <=> Hypoxanthine + alpha-D-Ribose 1-phosphate (R01863, EC 2.4.2.1). Catalysed by purine-nucleoside phosphorylase: 138931663.
Step 6: Hypoxanthine => Xanthine. Hypoxanthine + NAD+ + H2O <=> Xanthine + NADH + H+ (R01768, EC 1.17.1.4). Catalysed by xanthine dehydrogenase/oxidase: 138931973, Ry (138942810). Alternatively: Hypoxanthine + Oxygen + H2O <=> Xanthine + Hydrogen peroxide (R01769, EC 1.17.3.2). Catalysed by xanthine dehydrogenase/oxidase: 138931973, Ry.
Step 7: Xanthine => Urate. Xanthine + NAD+ + H2O <=> Urate + NADH + H+ (R02103, EC 1.17.1.4). Catalysed by xanthine dehydrogenase/oxidase: 138931973, Ry. Alternatively: Xanthine + H2O + Oxygen <=> Urate + Hydrogen peroxide (R02107, EC 1.17.3.2). Catalysed by xanthine dehydrogenase/oxidase: 138931973, Ry.

## Adenine ribonucleotide biosynthesis, IMP => ADP,ATP (module M00049, complete in this genome)
Step 1: IMP => N6-(1,2-Dicarboxyethyl)-AMP. GTP + IMP + L-Aspartate <=> GDP + Orthophosphate + N6-(1,2-Dicarboxyethyl)-AMP (R01135, EC 6.3.4.4). Catalysed by adenylosuccinate synthase: Adss (138932946).
Step 2: N6-(1,2-Dicarboxyethyl)-AMP => AMP. N6-(1,2-Dicarboxyethyl)-AMP <=> Fumarate + AMP (R01083, EC 4.3.2.2). Catalysed by adenylosuccinate lyase: Adsl (138931789).
Step 3: AMP <=> ADP. ATP + AMP <=> 2 ADP (R00127, EC 2.7.4.3). Catalysed by adenylate kinase: Ak2 (138938251), Ak1 (138939210), 138942143; adenylate kinase: Ak6 (138939892). Alternatively: Nucleoside triphosphate + AMP <=> NDP + ADP (R00333, EC 2.7.4.10). Catalysed by nucleoside-triphosphate--adenylate kinase: Ak3 (138931728).
Step 4: ADP <=> ATP. ATP + NDP <=> ADP + Nucleoside triphosphate (R00331, EC 2.7.4.6). Catalysed by nucleoside-diphosphate kinase: 138933271, Nmdyn-d7, Awd.

## Guanine ribonucleotide biosynthesis, IMP => GDP,GTP (module M00050, complete in this genome)
Step 1: IMP => Xanthosine 5'-phosphate. IMP + NAD+ + H2O <=> Xanthosine 5'-phosphate + NADH + H+ (R01130, EC 1.1.1.205). Catalysed by IMP dehydrogenase: Ras (138932421).
Step 2: Xanthosine 5'-phosphate => GMP. ATP + Xanthosine 5'-phosphate + Ammonia <=> AMP + Diphosphate + GMP (R01230, EC 6.3.5.2). Catalysed by GMP synthase (glutamine-hydrolysing): Bur (138932019). Alternatively: ATP + Xanthosine 5'-phosphate + L-Glutamine + H2O <=> AMP + Diphosphate + GMP + L-Glutamate (R01231, EC 6.3.5.2). Catalysed by GMP synthase (glutamine-hydrolysing): Bur.
Step 3: GMP <=> GDP. ATP + GMP <=> ADP + GDP (R00332, EC 2.7.4.8). Catalysed by guanylate kinase: 138932293.
Step 4: GDP <=> GTP. ATP + GDP <=> ADP + GTP (R00330, EC 2.7.4.6). Catalysed by nucleoside-diphosphate kinase: 138933271, Nmdyn-d7, Awd.

## Pyrimidine ribonucleotide biosynthesis, UMP => UDP/UTP,CDP/CTP (module M00052, complete in this genome)
Step 1: UMP <=> UDP. ATP + UMP <=> ADP + UDP (R00158, EC 2.7.4.14). Catalysed by UMP-CMP kinase: Dak1 (138940433).
Step 2: UDP <=> UTP. ATP + UDP <=> ADP + UTP (R00156, EC 2.7.4.6). Catalysed by nucleoside-diphosphate kinase: 138933271, Nmdyn-d7, Awd.
Step 3: UTP => CTP. ATP + UTP + Ammonia <=> ADP + Orthophosphate + CTP (R00571, EC 6.3.4.2). Catalysed by CTP synthase: 138935276, 138935280, 138935288, 138935516, 138935525, 138935546, 138935548, 138935549, 138935556, 138935557, 138935602, 138935603, 138935637, 138935826, 138935827, 138935828, 138935829, 138935830, 138937766, 138943731, 138943733, 138943734, 138943735, 138943736, 138943737, 138943738, 138943739, 138943740, 138943741, 138943742, 138943743, 138943744, 138943745, 138943746, 138943747, 138943748, 138943749, 138943750, 138943751, 138943753, 138943754, 138943755, 138943756, 138943757. Alternatively: ATP + UTP + L-Glutamine + H2O <=> ADP + Orthophosphate + CTP + L-Glutamate (R00573, EC 6.3.4.2). Catalysed by CTP synthase: 138935276, 138935280, 138935288, 138935516, 138935525, 138935546, 138935548, 138935549, 138935556, 138935557, 138935602, 138935603, 138935637, 138935826, 138935827, 138935828, 138935829, 138935830, 138937766, 138943731, 138943733, 138943734, 138943735, 138943736, 138943737, 138943738, 138943739, 138943740, 138943741, 138943742, 138943743, 138943744, 138943745, 138943746, 138943747, 138943748, 138943749, 138943750, 138943751, 138943753, 138943754, 138943755, 138943756, 138943757.
Step 4: CTP <=> CDP. ATP + CDP <=> ADP + CTP (R00570, EC 2.7.4.6). Catalysed by nucleoside-diphosphate kinase: 138933271, Nmdyn-d7, Awd.

## Guanine ribonucleotide degradation, GMP => Urate (module M00959, complete in this genome)
Step 1: GMP => Guanosine. GMP + H2O <=> Guanosine + Orthophosphate (R01227, EC 3.1.3.5). Catalysed by 5'-nucleotidase: Nt5b; 5'-nucleotidase: 138942233.
Step 2: Guanosine <=> Guanine. Guanosine + Orthophosphate <=> Guanine + alpha-D-Ribose 1-phosphate (R02147, EC 2.4.2.1). Catalysed by purine-nucleoside phosphorylase: 138931663.
Step 3: Guanine => Xanthine. Guanine + H2O <=> Xanthine + Ammonia (R01676, EC 3.5.4.3). Catalysed by guanine deaminase: Dhpd (138938646).
Step 4: Xanthine => Urate. Reaction R02103 (138931973, Ry), as in step 7 of module M00958. Alternatively: Reaction R02107 (138931973, Ry), as in step 7 of module M00958.

## Pyrimidine deoxyribonucleotide biosynthesis, UDP => dTTP (module M00938, partly present)
Step 1: UDP <=> dUDP. Reaction R02018 (138932152, 138937351, 138943375, Rnrs), as in step 7 of module M00053.
Step 2: dUDP <=> dUTP. Reaction R02331 (138933271, Nmdyn-d7, Awd), as in step 8 of module M00053.
Step 3: dUTP => dUMP. Reaction R02100. No gene is listed for this step.
Step 4: dUMP => dTMP. dUMP + 5,10-Methylenetetrahydrofolate <=> Dihydrofolate + dTMP (R02101, EC 2.1.1.45). Catalysed by thymidylate synthase: Ts (138938848).
Step 5: dTMP => dTDP. ATP + dTMP <=> ADP + dTDP (R02094, EC 2.7.4.9). Catalysed by dTMP kinase: 138942351, 138942885.
Step 6: dTDP <=> dTTP. ATP + dTDP <=> ADP + dTTP (R02093, EC 2.7.4.6). Catalysed by nucleoside-diphosphate kinase: 138933271, Nmdyn-d7, Awd.

## Further reactions
Adenine <=> AMP. AMP + Diphosphate <=> Adenine + 5-Phospho-alpha-D-ribose 1-diphosphate (R00190, EC 2.4.2.7). Catalysed by adenine phosphoribosyltransferase: Aprt (138939405).
GDP => GMP. GDP + H2O <=> GMP + Orthophosphate (R00328, EC 3.6.1.6). Catalysed by ectonucleoside triphosphate diphosphohydrolase 5/6: Ntpase (138936226); soluble calcium-activated nucleotidase 1: 138937541.
GMP => IMP. IMP + Ammonia + NADP+ <=> GMP + NADPH + H+ (R01134, EC 1.7.1.7). Catalysed by GMP reductase: 138938421.
Deoxyguanosine => dGMP. ATP + Deoxyguanosine <=> ADP + dGMP (R01967, EC 2.7.1.145). Catalysed by deoxynucleoside kinase: 138932778, Dnk (138940873).
dGMP => Deoxyguanosine. dGMP + H2O <=> Deoxyguanosine + Orthophosphate (R01968, EC 3.1.3.5). Catalysed by 5'-nucleotidase: Nt5b; 5'-nucleotidase: 138942233.
Deoxyguanosine <=> Guanine. Deoxyguanosine + Orthophosphate <=> Guanine + 2-Deoxy-D-ribose 1-phosphate (R01969, EC 2.4.2.1). Catalysed by purine-nucleoside phosphorylase: 138931663.
dGMP <=> dGDP. ATP + dGMP <=> ADP + dGDP (R02090, EC 2.7.4.8). Catalysed by guanylate kinase: 138932293.
UMP => Uridine. UMP + H2O <=> Uridine + Orthophosphate (R00963, EC 3.1.3.5). Catalysed by 5'-nucleotidase: Nt5b; 5'-nucleotidase: 138942233.
Uridine => UMP. ATP + Uridine <=> ADP + UMP (R00964, EC 2.7.1.48). Catalysed by uridine kinase: Uck (138937180), 138944381.
Uridine => UMP. GTP + Uridine <=> GDP + UMP (R00968, EC 2.7.1.48). Catalysed by uridine kinase: Uck, 138944381.
Uridine <=> Uracil. Uridine + Orthophosphate <=> Uracil + alpha-D-Ribose 1-phosphate (R01876, EC 2.4.2.3). Catalysed by uridine phosphorylase: 138940036.
CMP => Cytidine. CMP + H2O <=> Cytidine + Orthophosphate (R00511, EC 3.1.3.5, 3.1.3.91). Catalysed by 5'-nucleotidase: Nt5b; 5'-nucleotidase: 138942233; 7-methylguanosine nucleotidase: Cn-iiib (138938712).
Cytidine => CMP. ATP + Cytidine <=> ADP + CMP (R00513, EC 2.7.1.48). Catalysed by uridine kinase: Uck, 138944381.
CMP <=> CDP. ATP + CMP <=> ADP + CDP (R00512, EC 2.7.4.14). Catalysed by UMP-CMP kinase: Dak1.
Cytidine => CMP. GTP + Cytidine <=> GDP + CMP (R00517, EC 2.7.1.48). Catalysed by uridine kinase: Uck, 138944381.
Cytidine => Uridine. Cytidine + H2O <=> Uridine + Ammonia (R01878, EC 3.5.4.5). Catalysed by cytidine deaminase: 138939037.
dCMP => dUMP. dCMP + H2O <=> dUMP + Ammonia (R01663, EC 3.5.4.12). Catalysed by dCMP deaminase: 138942119.
dUMP => dUDP. ATP + dUMP <=> ADP + dUDP (R02098, EC 2.7.4.9). Catalysed by dTMP kinase: 138942351, 138942885.
dUMP => Deoxyuridine. dUMP + H2O <=> Deoxyuridine + Orthophosphate (R02102, EC 3.1.3.5). Catalysed by 5'-nucleotidase: Nt5b; 5'-nucleotidase: 138942233.
Deoxyuridine => dUMP. ATP + Deoxyuridine <=> ADP + dUMP (R02099, EC 2.7.1.145). Catalysed by deoxynucleoside kinase: 138932778, Dnk.
dCMP => Deoxycytidine. dCMP + H2O <=> Deoxycytidine + Orthophosphate (R01664, EC 3.1.3.5). Catalysed by 5'-nucleotidase: Nt5b; 5'-nucleotidase: 138942233.
Deoxycytidine => dCMP. ATP + Deoxycytidine <=> ADP + dCMP (R01666, EC 2.7.1.145). Catalysed by deoxynucleoside kinase: 138932778, Dnk.
dCMP <=> dCDP. ATP + dCMP <=> ADP + dCDP (R01665, EC 2.7.4.14). Catalysed by UMP-CMP kinase: Dak1.
Deoxycytidine => Deoxyuridine. Deoxycytidine + H2O <=> Deoxyuridine + Ammonia (R02485, EC 3.5.4.5). Catalysed by cytidine deaminase: 138939037.
dTMP => Thymidine. dTMP + H2O <=> Thymidine + Orthophosphate (R01569, EC 3.1.3.5). Catalysed by 5'-nucleotidase: Nt5b; 5'-nucleotidase: 138942233.
Thymidine => dTMP. ATP + Thymidine <=> ADP + dTMP (R01567, EC 2.7.1.145). Catalysed by deoxynucleoside kinase: 138932778, Dnk.
Adenosine <=> AMP. ATP + Adenosine <=> ADP + AMP (R00185, EC 2.7.1.20). Catalysed by adenosine kinase: 138940474, Adk2 (138941386).
Adenosine <=> Adenine. Adenosine + Orthophosphate <=> Adenine + alpha-D-Ribose 1-phosphate (R01561, EC 2.4.2.1). Catalysed by purine-nucleoside phosphorylase: 138931663.
Xanthosine 5'-phosphate => Xanthosine. Xanthosine 5'-phosphate + H2O <=> Xanthosine + Orthophosphate (R02719, EC 3.1.3.5). Catalysed by 5'-nucleotidase: Nt5b; 5'-nucleotidase: 138942233.
Xanthosine <=> Xanthine. Xanthosine + Orthophosphate <=> Xanthine + alpha-D-Ribose 1-phosphate (R02297, EC 2.4.2.1). Catalysed by purine-nucleoside phosphorylase: 138931663.
ATP => ADP. ATP + H2O <=> ADP + Orthophosphate (R00086, EC 3.6.1.15). Catalysed by nucleoside-triphosphatase: 138935998.
XTP => Xanthosine 5'-phosphate. XTP + H2O <=> Xanthosine 5'-phosphate + Diphosphate (R02720, EC 3.6.1.66). Catalysed by XTP/dITP diphosphohydrolase: 138942599.
dIDP <=> dITP. ATP + dIDP <=> ADP + dITP (R03530, EC 2.7.4.6). Catalysed by nucleoside-diphosphate kinase: 138933271, Nmdyn-d7, Awd.
dITP => 2'-Deoxyinosine 5'-phosphate. dITP + H2O <=> 2'-Deoxyinosine 5'-phosphate + Diphosphate (R03531, EC 3.6.1.66). Catalysed by XTP/dITP diphosphohydrolase: 138942599.
2'-Deoxyinosine 5'-phosphate => Deoxyinosine. 2'-Deoxyinosine 5'-phosphate + H2O <=> Deoxyinosine + Orthophosphate (R12958, EC 3.1.3.5). Catalysed by 5'-nucleotidase: Nt5b; 5'-nucleotidase: 138942233.
Deoxyinosine <=> Hypoxanthine. Deoxyinosine + Orthophosphate <=> Hypoxanthine + 2-Deoxy-D-ribose 1-phosphate (R02748, EC 2.4.2.1). Catalysed by purine-nucleoside phosphorylase: 138931663.
IDP <=> ITP. ATP + IDP <=> ADP + ITP (R00722, EC 2.7.4.6). Catalysed by nucleoside-diphosphate kinase: 138933271, Nmdyn-d7, Awd.
IDP => IMP. IDP + H2O <=> IMP + Orthophosphate (R00961, EC 3.6.1.6). Catalysed by ectonucleoside triphosphate diphosphohydrolase 5/6: Ntpase; soluble calcium-activated nucleotidase 1: 138937541.
dAMP <=> dADP. ATP + dAMP <=> ADP + dADP (R01547, EC 2.7.4.3). Catalysed by adenylate kinase: Ak2, Ak1, 138942143; adenylate kinase: Ak6.
dAMP => Deoxyadenosine. dAMP + H2O <=> Deoxyadenosine + Orthophosphate (R02088, EC 3.1.3.5). Catalysed by 5'-nucleotidase: Nt5b; 5'-nucleotidase: 138942233.
Deoxyadenosine => dAMP. ATP + Deoxyadenosine <=> ADP + dAMP (R02089, EC 2.7.1.145). Catalysed by deoxynucleoside kinase: 138932778, Dnk.
Deoxyadenosine => Deoxyinosine. Deoxyadenosine + H2O <=> Deoxyinosine + Ammonia (R02556, EC 3.5.4.4). Catalysed by adenosine deaminase CECR1: 138932659.
Deoxyadenosine <=> Adenine. Deoxyadenosine + Orthophosphate <=> Adenine + 2-Deoxy-D-ribose 1-phosphate (R02557, EC 2.4.2.1). Catalysed by purine-nucleoside phosphorylase: 138931663.

## Modules complete in this genome
Adenine ribonucleotide biosynthesis, IMP => ADP,ATP (M00049)
Guanine ribonucleotide biosynthesis, IMP => GDP,GTP (M00050)
Pyrimidine ribonucleotide biosynthesis, UMP => UDP/UTP,CDP/CTP (M00052)
Deoxyribonucleotide biosynthesis, ADP/GDP/CDP/UDP => dATP/dGTP/dCTP/dUTP (M00053)
Guanine ribonucleotide degradation, GMP => Urate (M00959)
Adenine ribonucleotide degradation, AMP => Urate (M00958)
